One subsystem of Stanieria-Cyanosphaera (paromita98/RECONSTRUCTION-OF-GENOME-SCALE-METABOLIC-MODEL), a genome-scale metabolic model of Stanieria cyanosphaera: 17 reactions and 2 genes.

1. L-cysteinylglycine dipeptidase, EC 3.4.11.1, 3.4.1.1
   H2O + Cys-Gly → Glycine + L-Cysteine  (cytosol)
   Genes: NC_019748_1_584041_582575

2. Nalpha-(beta-alanyl)-L-histidine hydrolase, EC 3.4.13.18
   H2O + Carnosine ⇌ beta-Alanine + L-Histidine  (cytosol)
   Genes: NC_019748_1_583993_582563

3. alpha-Aminobutyryl histidine hydrolase, EC 3.4.13.18
   H2O + Homocarnosine ⇌ L-Histidine + GABA  (cytosol)
   Genes: NC_019748_1_583993_582563

4. L-alanyl-gamma-L-glutamate peptidase, EC 3.4.13.18
   H2O + L-alanine-L-glutamate ⇌ L-Glutamate + L-Alanine  (cytosol)
   Genes: NC_019748_1_583993_582563

5. murein L,D-carboxypeptidase (murein5px4p) (periplasm), EC 3.4.17.13
   H2O + two disacharide linked murein units, pentapeptide crosslinked tetrapeptide (A2pm->D-ala) (middle of chain) ⇌ Ala-Ala + two disacharide linked murein units, tripeptide crosslinked tetrapeptide (A2pm->D-ala) (middle of chain)  (cytosol)

6. murein L,D-carboxypeptidase (murein5p5p) (periplasm), EC 3.4.17.13
   H2O + two linked disacharide pentapeptide murein units (uncrosslinked, middle of chain) ⇌ Ala-Ala + two linked disacharide pentapeptide and tripeptide murein units (uncrosslinked, middle of chain)  (cytosol)

7. murein L,D-carboxypeptidase (murein4p4p) (periplasm), EC 3.4.17.13
   H2O + two linked disacharide tetrapeptide murein units (uncrosslinked, middle of chain) ⇌ D-Alanine + two linked disacharide tetrapeptide and tripeptide murein units (uncrosslinked, middle of chain)  (cytosol)

8. murein L,D-carboxypeptidase (murein4p3p) (periplasm), EC 3.4.17.13
   H2O + two linked disacharide tetrapeptide and tripeptide murein units (uncrosslinked, middle of chain) ⇌ D-Alanine + two linked disacharide tripeptide murein units (uncrosslinked, middle of chain)  (cytosol)

9. murein L,D-carboxypeptidase (murein5px3p) (periplasm), EC 3.4.17.13
   H2O + two disacharide linked murein units, pentapeptide corsslinked tripeptide (A2pm->A2pm) (middle of chain) → Ala-Ala + two disacharide linked murein units, tripeptide crosslinked tripeptide (A2pm->A2pm) (middle of chain)  (cytosol)

10. aminopeptidase, EC 3.4.13.18
   H2O + ala-L-asp-L → L-Alanine + L-Aspartate  (cytosol)
   Genes: NC_019748_1_583993_582563

11. aminopeptidase, EC 3.4.13.18
   H2O + Gly-Met → L-Methionine + Glycine  (cytosol)
   Genes: NC_019748_1_583993_582563

12. aminopeptidase, EC 3.4.13.18
   H2O + gly-asp-L → L-Aspartate + Glycine  (cytosol)
   Genes: NC_019748_1_583993_582563

13. aminopeptidase, EC 3.4.13.18
   H2O + Ala-Gln → L-Glutamine + L-Alanine  (cytosol)
   Genes: NC_019748_1_583993_582563

14. aminopeptidase, EC 3.4.13.18
   H2O + L-alanylglycine → L-Alanine + Glycine  (cytosol)
   Genes: NC_019748_1_583993_582563

15. aminopeptidase, EC 3.4.13.18
   H2O + Ala-His → L-Alanine + L-Histidine  (cytosol)
   Genes: NC_019748_1_583993_582563

16. aminopeptidase, EC 3.4.13.18
   H2O + Ala-Leu → L-Alanine + L-Leucine  (cytosol)
   Genes: NC_019748_1_583993_582563

17. aminopeptidase, EC 3.4.13.18
   H2O + Gly-Gln → L-Glutamine + Glycine  (cytosol)
   Genes: NC_019748_1_583993_582563

Subsystem: muropeptide degradation